One subsystem of AGORA2 Enterococcus faecium E1623, a genome-scale metabolic model of Enterococcus faecium E1623, version 2.01: 10 reactions and 8 genes.

1. NAD Kinase, EC 2.7.1.23
   ATP + NAD+ → ADP + H+ + NADP+  (cytosol)
   Genes: OIO_RS15450

2. NAD kinase (dTTP), EC 2.7.1.23
   dTTP + NAD+ → dTDP + H+ + NADP+  (cytosol)
   Genes: OIO_RS15450

3. NADH peroxidase
   Hydrogen peroxide + H+ + NADH → 2 H2O + NAD+  (cytosol)
   Genes: OIO_RS12050

4. Purine-Nucleoside Phosphorylase, EC 2.4.2.-, 2.4.2.1
   phosphate + N-Ribosylnicotinamide ⇌ H+ + Nicotinamide + alpha-D-Ribose 1-phosphate  (cytosol)
   Genes: OIO_RS10725 or OIO_RS10720

5. nicotinamidase, EC 3.5.1.19
   H2O + Nicotinamide → Nicotinate + Ammonium  (cytosol)
   Genes: OIO_RS19455

6. NAPRTase, EC 2.4.2.11
   H+ + Nicotinate + 5-Phospho-alpha-D-ribose 1-diphosphate → Nicotinate D-ribonucleotide + Diphosphate  (cytosol)
   Genes: OIO_RS15090

7. Nicotinate-Nucleotide Adenylyltransferase, EC 2.7.7.1, 2.7.7.18
   ATP + H+ + Nicotinate D-ribonucleotide → Deamino-NAD+ + Diphosphate  (cytosol)
   Genes: 1138906.3.2022_4.peg

8. NAD synthase (nh3), EC 6.3.1.5, 6.3.5.1
   ATP + Deamino-NAD+ + Ammonium → AMP + H+ + NAD+ + Diphosphate  (cytosol)
   Genes: 1138906.3.1805.peg

9. Nicotinate-nucleotide dimethylbenzimidazole phosphoribosyltransferase, EC 2.4.2.21
   5,6-Dimethylbenzimidazole + Nicotinate D-ribonucleotide → N1-(5-Phospho-alpha-D-ribosyl)-5,6-dimethylbenzimidazole + H+ + Nicotinate  (cytosol)

10. nucleotide phosphatase, EC 2.4.2.1
   H+ + Nicotinate + alpha-D-Ribose 1-phosphate ⇌ Nicotinate D-ribonucleoside + phosphate  (cytosol)
   Genes: OIO_RS10725 or OIO_RS10720

Genes: OIO_RS15450, 1138906.3.1805.peg, OIO_RS15090, OIO_RS19455, 1138906.3.2022_4.peg, OIO_RS10725, OIO_RS10720, OIO_RS12050

Subsystem: NAD metabolism